One subsystem of Path2Models BMID000000142660, a genome-scale metabolic model of Paenibacillus polymyxa M1: 53 reactions and 31 genes.
The model assigns no subsystems; reactions are grouped by the KEGG pathway of their KEGG reaction, so a group may be only a fragment of its pathway. Arrows are two-way because the pipeline did not curate directions.

- UDP + ADP ⇌ ATP + UMP(2-) in the intracellular. ATP:UMP phosphotransferase (EC 2.7.4.14, 2.7.4.22, 2.7.4.25, 2.7.4.4), encoded by PPM_1920 or PPM_2960.
- H(+) + ADP + UMP(2-) ⇌ uridine + ATP in the intracellular. ATP:uridine 5'-phosphotransferase (EC 2.7.1.48), encoded by PPM_0271.
- 2 H(+) + UDP + UMP(2-) ⇌ UTP (3-) + uridine in the intracellular. UTP:uridine 5'-phosphotransferase (EC 2.7.1.48), encoded by PPM_0271.
- H(+) + uridine + GTP ⇌ H(+) + GDP(2-) + UMP(2-) in the intracellular. GTP:uridine 5'-phosphotransferase (EC 2.7.1.48), encoded by PPM_0271.
- H(+) + cytidine + GTP ⇌ H(+) + GDP(2-) + CMP in the intracellular. GTP:cytidine 5'-phosphotransferase (EC 2.7.1.-, 2.7.1.48), encoded by PPM_0271.
- 2 H(+) + UMP(2-) + IDP ⇌ uridine + ITP(3-) in the intracellular. ITP:uridine 5'-phosphotransferase (EC 2.7.1.48), encoded by PPM_0271.
- 2 H(+) + CMP + IDP ⇌ cytidine + ITP(3-) in the intracellular. ITP:cytidine 5'-phosphotransferase (EC 2.7.1.48), encoded by PPM_0271.
- H(+) + CMP + ADP ⇌ ATP + cytidine in the intracellular. ATP:cytidine 5'-phosphotransferase (EC 2.7.1.-, 2.7.1.48, 2.7.1.76), encoded by PPM_0271.
- 2 H(+) + UDP + CMP ⇌ UTP (3-) + cytidine in the intracellular. UTP:cytidine 5'-phosphotransferase (EC 2.7.1.48), encoded by PPM_0271.
- H(+) + CMP + dADP ⇌ dATP + cytidine in the intracellular. dATP:cytidine 5'-phosphotransferase (EC 2.7.1.48), encoded by PPM_0271.
- 2 H(+) + CMP + dGDP ⇌ cytidine + dGTP(3-) in the intracellular. dGTP:cytidine 5'-phosphotransferase (EC 2.7.1.48), encoded by PPM_0271.
- 2 H(+) + dTDP + CMP ⇌ cytidine + dTTP(3-) in the intracellular. dTTP:cytidine 5'-phosphotransferase (EC 2.7.1.48), encoded by PPM_0271.
- 2 H(+) + CMP + dCDP ⇌ cytidine + dCTP(3-) in the intracellular. dCTP:cytidine 5'-phosphotransferase (EC 2.7.1.48), encoded by PPM_0271.
- 2 H(+) + CMP + dUDP ⇌ cytidine + dUTP(3-) in the intracellular. dUTP:cytidine 5'-phosphotransferase (EC 2.7.1.48), encoded by PPM_0271.
- 2 H(+) + dUDP + UMP(2-) ⇌ uridine + dUTP(3-) in the intracellular. dUTP:uridine 5'-phosphotransferase (EC 2.7.1.48), encoded by PPM_0271.
- H(+) + H2O + dCTP(3-) ⇌ NH4(+) + dUTP(3-) in the intracellular. dCTP aminohydrolase (EC 3.5.4.13, 3.5.4.14), encoded by PPM_2350.
- H2O + dUTP(3-) ⇌ H(+) + diphosphate(3-) + dUMP in the intracellular. dUTP nucleotidohydrolase (EC 3.6.1.19, 3.6.1.23), encoded by PPM_1941.
- dUDP + ADP ⇌ dUMP + ATP in the intracellular. ATP:dUMP phosphotransferase (EC 2.7.4.14, 2.7.4.22, 2.7.4.25, 2.7.4.4, 2.7.4.9, 2.7.4.-), encoded by PPM_0013.
- H(+) + dUMP + ADP ⇌ ATP + 2'-deoxyuridine in the intracellular. ATP:deoxyuridine 5'-phosphotransferase (EC 2.7.1.21, 2.7.1.76), encoded by PPM_3012.
- 2'-deoxyuridine + phosphate ⇌ uracil + 2-deoxy-alpha-D-ribose 1-phosphate(2-) in the intracellular. deoxyuridine:orthophosphate 2-deoxy-D-ribosyltransferase (EC 2.4.2.1, 2.4.2.2, 2.4.2.23, 2.4.2.4), encoded by PPM_2998.
- (6R)-5,10-methylenetetrahydrofolate + dUMP ⇌ dTMP + dihydrofolate(2-) in the intracellular. 5,10-Methylenetetrahydrofolate:dUMP C-methyltransferase (EC 2.1.1.45), encoded by PPM_2594.
- dTDP + ADP ⇌ dTMP + ATP in the intracellular. ATP:dTMP phosphotransferase (EC 2.7.4.12, 2.7.4.9), encoded by PPM_0013.
- H(+) + dTMP + ADP ⇌ ATP + thymidine in the intracellular. ATP:thymidine 5'-phosphotransferase (EC 2.7.1.21), encoded by PPM_3012.
- diphosphate(3-) + A 3'-phosphopolynucleotide ⇌ UTP (3-) + A 3'-phosphopolynucleotide in the intracellular. UTP:RNA uridylyltransferase (EC 2.7.7.48, 2.7.7.52, 2.7.7.6), encoded by PPM_0128 or PPM_3134.
- UDP + A 3'-phosphopolynucleotide ⇌ A 3'-phosphopolynucleotide + phosphate in the intracellular. polyribonucleotide:phosphate uridylyltransferase (EC 2.7.7.8), encoded by PPM_1938.
- A 3'-phosphopolynucleotide + CTP(3-) ⇌ diphosphate(3-) + A 3'-phosphopolynucleotide in the intracellular. CTP:RNA cytidylyltransferase (DNA-directed) (EC 2.7.7.48, 2.7.7.6), encoded by PPM_0128 or PPM_3134.
- CDP + A 3'-phosphopolynucleotide ⇌ A 3'-phosphopolynucleotide + phosphate in the intracellular. polyribonucleotide:phosphate cytidylyltransferase (EC 2.7.7.8), encoded by PPM_1938.
- diphosphate(3-) + DNA ⇌ dCTP(3-) + DNA in the intracellular. Deoxycytidine triphosphate:DNA deoxynucleotidyltransferase (DNA-directed) (EC 2.7.7.7), encoded by PPM_0002 or PPM_0016 or PPM_0138 or PPM_1559 or PPM_1584 or PPM_1719 or PPM_1927.
- 2 H(+) + dCDP + UMP(2-) ⇌ uridine + dCTP(3-) in the intracellular. dCTP:uridine 5'-phosphotransferase (EC 2.7.1.48), encoded by PPM_0271.
- H(+) + ATP + dCDP ⇌ dCTP(3-) + ADP in the intracellular. ATP:dCDP phosphotransferase (EC 2.7.4.6), encoded by PPM_2935.
- H(+) + dADP + UMP(2-) ⇌ dATP + uridine in the intracellular. dATP:uridine 5'-phosphotransferase (EC 2.7.1.48), encoded by PPM_0271.
- 2 H(+) + dGDP + UMP(2-) ⇌ uridine + dGTP(3-) in the intracellular. dGTP:uridine 5'-phosphotransferase (EC 2.7.1.48), encoded by PPM_0271.
- 2 H(+) + dTDP + UMP(2-) ⇌ uridine + dTTP(3-) in the intracellular. dTTP:uridine 5'-phosphotransferase (EC 2.7.1.48), encoded by PPM_0271.
- diphosphate(3-) + DNA ⇌ dTTP(3-) + DNA in the intracellular. deoxythymidine triphosphate:DNA deoxynucleotidyltransferase (DNA-directed) (EC 2.7.7.7), encoded by PPM_0002 or PPM_0016 or PPM_0138 or PPM_1559 or PPM_1584 or PPM_1719 or PPM_1927.
- H(+) + dTDP + ATP ⇌ dTTP(3-) + ADP in the intracellular. ATP:dTDP phosphotransferase (EC 2.7.4.6), encoded by PPM_2935.
- H(+) + UDP + ATP ⇌ UTP (3-) + ADP in the intracellular. ATP:UDP phosphotransferase (EC 2.7.4.6), encoded by PPM_2935.
- H(+) + H2O + CTP(3-) ⇌ UTP (3-) + NH4(+) in the intracellular. CTP aminohydrolase (EC 3.5.4.13), encoded by PPM_2350.
- 2 H(+) + CTP(3-) + ADP + phosphate ⇌ UTP (3-) + NH4(+) + ATP in the intracellular. UTP:ammonia ligase (ADP-forming) (EC 6.3.4.2), encoded by PPM_0130.
- 2 H(+) + CTP(3-) + ADP + L-glutamate + phosphate ⇌ UTP (3-) + H2O + ATP + L-glutamine zwitterion in the intracellular. UTP:L-glutamine amido-ligase (ADP-forming) (EC 6.3.4.2), encoded by PPM_0130.
- H(+) + ATP + dUDP ⇌ dUTP(3-) + ADP in the intracellular. ATP:dUDP phosphotransferase (EC 2.7.4.6), encoded by PPM_2935.
- orotate + succinate(2-) ⇌ (S)-dihydroorotate + fumarate(2-) in the intracellular. (S)-dihydroorotate:fumarate oxidoreductase (EC 1.3.98.1), encoded by PPM_1725.
- orotate + a quinol ⇌ a quinone + (S)-dihydroorotate in the intracellular. (S)-dihydroorotate:quinone oxidoreductase (EC 1.3.5.2), encoded by PPM_1725.
- H(+) + NADH(2-) + orotate ⇌ (S)-dihydroorotate + NAD(+) in the intracellular. (S)-dihydroorotate:NAD+ oxidoreductase (EC 1.3.1.14, 1.3.3.2, 1.3.99.11), encoded by PPM_1725.
- H(+) + CDP + ATP ⇌ CTP(3-) + ADP in the intracellular. ATP:CDP phosphotransferase (EC 2.7.4.3, 2.7.4.6), encoded by PPM_2935.
- CDP + ADP ⇌ ATP + CMP in the intracellular. ATP:CMP phosphotransferase (EC 2.7.4.14, 2.7.4.25, 2.7.4.3), encoded by PPM_2960.
- H2O + 2',3'-cyclic UMP ⇌ H(+) + 3'-UMP in the intracellular. 2',3'-Cyclic UMP 3'-nucleotidohydrolase (EC 3.1.4.16), encoded by PPM_0430.
- H2O + 2',3'-cyclic CMP ⇌ H(+) + 3'-CMP in the intracellular. 2',3'-Cyclic CMP 3'-nucleotidohydrolase (EC 3.1.4.16), encoded by PPM_0430.
- thioredoxin + UDP ⇌ thioredoxin disulfide + H2O + dUDP in the intracellular. 2'-Deoxyuridine 5'-diphosphate:oxidized-thioredoxin 2'-oxidoreductase (EC 1.17.4.1), encoded by PPM_0476 or PPM_0477 or PPM_1772 or PPM_1773.
- H(+) + thioredoxin disulfide + NADPH ⇌ thioredoxin + NADP(+) in the intracellular. NADPH:oxidized-thioredoxin oxidoreductase (EC 1.6.4.5, 1.8.1.9), encoded by PPM_0160 or PPM_1294 or PPM_1985.
- thioredoxin + CDP ⇌ thioredoxin disulfide + H2O + dCDP in the intracellular. 2'-Deoxycytidine diphosphate:oxidized-thioredoxin 2'-oxidoreductase (EC 1.17.4.1), encoded by PPM_0476 or PPM_0477 or PPM_1772 or PPM_1773.
- dCDP + ADP ⇌ dCMP(2-) + ATP in the intracellular. ATP:dCMP phosphotransferase (EC 2.7.4.14, 2.7.4.25, 2.7.4.-), encoded by PPM_2960.
- H(+) + dCMP(2-) + ADP ⇌ ATP + 2'-deoxycytidine in the intracellular. ATP:deoxycitidine 5'-phosphotransferase (EC 2.7.1.145, 2.7.1.21, 2.7.1.74, 2.7.1.76), encoded by PPM_0865.
- H2O + dCDP ⇌ H(+) + dCMP(2-) + phosphate in the intracellular. dCDP nucleotidohydrolase (EC 3.6.1.12, 3.6.1.15, 3.6.1.19, 3.6.1.6, 3.6.1.9), encoded by PPM_2960.

Subsystem: Pyrimidine metabolism